Cardiolipin Biosynthesis CL(22:5(4Z,7Z,10Z,13Z,16Z)/18:1(11Z)/22:5(7Z,10Z,13Z,16Z,19Z)/18:1(9Z)) (SMP0080099, PW081115)

Organism: Bos taurus
Category: Metabolic

Description:
Cardiolipin (CL) is an important component of the inner mitochondrial membrane where it constitutes about 20% of the total lipid composition. It is essential for the optimal function of numerous enzymes that are involved in mitochondrial energy metabolism. (Wikipedia) Cardiolipin biosynthesis occurs mainly in the mitochondria, but there also exists an alternative synthesis route for CDP-diacylglycerol that takes place in the endoplasmic reticulum. This second route may supplement this pathway. All membrane-localized enzymes are coloured dark green in the image. First, dihydroxyacetone phosphate (or glycerone phosphate) from glycolysis is used by the cytosolic enzyme glycerol-3-phosphate dehydrogenase [NAD(+)] to synthesize sn-glycerol 3-phosphate. Second, the mitochondrial outer membrane enzyme glycerol-3-phosphate acyltransferase esterifies an acyl-group to the sn-1 position of sn-glycerol 3-phosphate to form 1-acyl-sn-glycerol 3-phosphate (lysophosphatidic acid or LPA). Third, the enzyme 1-acyl-sn-glycerol-3-phosphate acyltransferase converts LPA into phosphatidic acid (PA or 1,2-diacyl-sn-glycerol 3-phosphate) by esterifying an acyl-group to the sn-2 position of the glycerol backbone. PA is then transferred to the inner mitochondrial membrane to continue cardiolipin synthesis. Fourth, magnesium-dependent phosphatidate cytidylyltransferase catalyzes the conversion of PA into CDP-diacylglycerol. Fifth, CDP-diacylglycerol--glycerol-3-phosphate 3-phosphatidyltransferase synthesizes phosphatidylglycerophosphate (PGP). Sixth, phosphatidylglycerophosphatase and protein-tyrosine phosphatase dephosphorylates PGP to form phosphatidylglycerol (PG). Last, cardiolipin synthase catalyzes the synthesis of cardiolipin by transferring a phosphatidyl group from a second CDP-diacylglycerol to PG. It requires a divalent metal cation cofactor.

Reactions and transport:
1. NADH + Dihydroxyacetone phosphate + Hydrogen Ion => NAD + Glycerol 3-phosphate; enzyme: Glycerol-3-phosphate dehydrogenase [NAD(+)], cytoplasmic (GPD1)
2. Osbondoyl-CoA + Glycerol 3-phosphate => Coenzyme A + LPA(22:5(4Z,7Z,10Z,13Z,16Z)/0:0); enzyme: Dihydroxyacetone phosphate acyltransferase (GNPAT)
3. LPA(22:5(4Z,7Z,10Z,13Z,16Z)/0:0) + cis-Vaccenoyl-CoA => Coenzyme A + PA(22:5(4Z,7Z,10Z,13Z,16Z)/18:1(11Z)); enzyme: 1-acyl-sn-glycerol-3-phosphate acyltransferase delta (AGPAT4)
4. Transport: PA(22:5(4Z,7Z,10Z,13Z,16Z)/18:1(11Z)) [Mitochondrial Outer Membrane] => PA(22:5(4Z,7Z,10Z,13Z,16Z)/18:1(11Z)) [Mitochondrial Inner Membrane]
5. Cytidine triphosphate + PA(22:5(4Z,7Z,10Z,13Z,16Z)/18:1(11Z)) => CDP-DG(22:5(4Z,7Z,10Z,13Z,16Z)/18:1(11Z)) + Pyrophosphate; enzyme: Phosphatidate cytidylyltransferase 2 (CDS2); EC 2.7.7.41
6. CDP-DG(22:5(4Z,7Z,10Z,13Z,16Z)/18:1(11Z)) + Glycerol 3-phosphate => Cytidine monophosphate + PGP(22:5(4Z,7Z,10Z,13Z,16Z)/18:1(11Z)); enzyme: CDP-diacylglycerol--glycerol-3-phosphate 3-phosphatidyltransferase, mitochondrial (PGS1); EC 2.7.8.5
7. Water + PGP(22:5(4Z,7Z,10Z,13Z,16Z)/18:1(11Z)) => PG(22:5(4Z,7Z,10Z,13Z,16Z)/18:1(11Z)) + Phosphate; enzyme: Protein tyrosine phosphatase, mitochondrial 1 (PTPMT1)
8. CDP-DG(22:5(7Z,10Z,13Z,16Z,19Z)/18:1(9Z)) + PG(22:5(4Z,7Z,10Z,13Z,16Z)/18:1(11Z)) => Cytidine monophosphate + CL(22:5(4Z,7Z,10Z,13Z,16Z)/18:1(11Z)/22:5(7Z,10Z,13Z,16Z,19Z)/18:1(9Z)); enzyme: CRLS1 protein (CRLS1)

Linked pathways:
Glycolysis via Dihydroxyacetone phosphate

Proteins:
Glycerol-3-phosphate dehydrogenase [NAD(+)], cytoplasmic (GPD1, Q5EA88); Phosphatidate cytidylyltransferase 2 (CDS2, A0JNC1); Dihydroxyacetone phosphate acyltransferase (GNPAT, A4IF87); CDP-diacylglycerol--glycerol-3-phosphate 3-phosphatidyltransferase, mitochondrial (PGS1, Q2KJ28); CRLS1 protein (CRLS1, A5PJS7); Protein tyrosine phosphatase, mitochondrial 1 (PTPMT1, Q2NKZ7); 1-acyl-sn-glycerol-3-phosphate acyltransferase delta (AGPAT4, Q5E9R2)

Metabolites:
CDP-DG(22:5(4Z,7Z,10Z,13Z,16Z)/18:1(11Z)); CDP-DG(22:5(7Z,10Z,13Z,16Z,19Z)/18:1(9Z)); CL(22:5(4Z,7Z,10Z,13Z,16Z)/18:1(11Z)/22:5(7Z,10Z,13Z,16Z,19Z)/18:1(9Z)); Coenzyme A; Cytidine monophosphate; Cytidine triphosphate; Dihydroxyacetone phosphate; Glycerol 3-phosphate; Hydrogen Ion; LPA(22:5(4Z,7Z,10Z,13Z,16Z)/0:0); NAD; NADH; Osbondoyl-CoA; PA(22:5(4Z,7Z,10Z,13Z,16Z)/18:1(11Z)); PG(22:5(4Z,7Z,10Z,13Z,16Z)/18:1(11Z)); PGP(22:5(4Z,7Z,10Z,13Z,16Z)/18:1(11Z)); Phosphate; Pyrophosphate; Water; cis-Vaccenoyl-CoA